Vitamin B6 metabolism in Serratia liquefaciens
Subsystem of Serratia_liquefaciens_S38_bc38__testmultiplegenomes_RAST_fbamodel_SEED_model (TheMEMOLab/SalmonMicrobialGenomeAtlas_SMGA), a genome-scale metabolic model of Serratia liquefaciens. It holds 12 reactions and 12 genes.
The model file names no subsystems; reactions are grouped by the subsystem or pathway that their identifiers have in BiGG, VMH, KEGG or MetaCyc, so a group may be only a fragment of its pathway.

1. pyridoxine 5'-phosphate synthase, EC 2.6.99.2
   1-deoxy-D-xylulose5-phosphate + 3-Amino-2-oxopropyl phosphate -> 2 H2O + Phosphate + H+ + Pyridoxine phosphate  (cytosol_0)
   Genes: Serratia_liquefaciens_S38_bc38__testmultiplegenomes.RAST.CDS.4187

2. Pyridoxine 5-phosphate:oxygen oxidoreductase (deaminating), EC 1.4.3.5
   O2 + Pyridoxine phosphate -> Pyridoxal phosphate + H2O2  (cytosol_0)
   Genes: Serratia_liquefaciens_S38_bc38__testmultiplegenomes.RAST.CDS.678

3. pyridoxal-5'-phosphate phosphohydrolase, EC 3.1.3.74
   H2O + Pyridoxal phosphate -> Phosphate + Pyridoxal  (cytosol_0)
   Genes: Serratia_liquefaciens_S38_bc38__testmultiplegenomes.RAST.CDS.1809 or Serratia_liquefaciens_S38_bc38__testmultiplegenomes.RAST.CDS.2836 or Serratia_liquefaciens_S38_bc38__testmultiplegenomes.RAST.CDS.1981

4. ATP:pyridoxal 5'-phosphotransferase, EC 2.7.1.35
   ATP + Pyridoxal -> ADP + Pyridoxal phosphate + H+  (cytosol_0)
   Genes: Serratia_liquefaciens_S38_bc38__testmultiplegenomes.RAST.CDS.676 or Serratia_liquefaciens_S38_bc38__testmultiplegenomes.RAST.CDS.315

5. D-erythrose 4-phosphate:NAD+ oxidoreductase, EC 1.2.1.72
   H2O + NAD + D-Erythrose4-phosphate -> NADH + 2 H+ + 4-Phosphoerythronate  (cytosol_0)
   Genes: Serratia_liquefaciens_S38_bc38__testmultiplegenomes.RAST.CDS.3902

6. 4-phospho-D-erythronate:NAD+ 2-oxidoreductase, EC 1.1.1.290
   NAD + 4-Phosphoerythronate <-> NADH + H+ + 2-Oxo-3-hydroxy-4-phosphobutanoate  (cytosol_0)
   Genes: Serratia_liquefaciens_S38_bc38__testmultiplegenomes.RAST.CDS.4534

7. O-Phospho-4-hydroxy-L-threonine:2-oxoglutarate aminotransferase, EC 2.6.1.52
   2-Oxoglutarate + 4-(Phosphonooxy)-threonine <-> L-Glutamate + 2-Oxo-3-hydroxy-4-phosphobutanoate  (cytosol_0)
   Genes: Serratia_liquefaciens_S38_bc38__testmultiplegenomes.RAST.CDS.1292

8. NAD-dependent threonine 4-phosphate dehydrogenase, EC 1.1.1.262
   NAD + 4-(Phosphonooxy)-threonine <-> NADH + H+ + 2-Amino-3-oxo-4-phosphonooxybutyrate  (cytosol_0)
   Genes: Serratia_liquefaciens_S38_bc38__testmultiplegenomes.RAST.CDS.2343

9. O-Phospho-4-hydroxy-L-threonine phospho-lyase (adding water), EC 4.2.3.1
   H2O + 4-(Phosphonooxy)-threonine -> Phosphate + 4-Hydroxy-L-threonine  (cytosol_0)
   Genes: Serratia_liquefaciens_S38_bc38__testmultiplegenomes.RAST.CDS.2384

10. ATP pyridoxine 5 phosphotransferase, EC 2.7.1.-, 2.7.1.35
   ATP + Pyridoxol -> ADP + H+ + Pyridoxine phosphate  (cytosol_0)
   Genes: Serratia_liquefaciens_S38_bc38__testmultiplegenomes.RAST.CDS.676 or Serratia_liquefaciens_S38_bc38__testmultiplegenomes.RAST.CDS.315

11. ATP:pyridoxal 5'-phosphotransferase, EC 2.7.1.35
   ATP + PM -> ADP + H+ + Pyridoxamine phosphate  (cytosol_0)
   Genes: Serratia_liquefaciens_S38_bc38__testmultiplegenomes.RAST.CDS.315 or Serratia_liquefaciens_S38_bc38__testmultiplegenomes.RAST.CDS.676

12. Pyridoxamine-5'-phosphate:oxygen oxidoreductase (deaminating), EC 1.4.3.5
   H2O + O2 + Pyridoxamine phosphate -> NH3 + Pyridoxal phosphate + H2O2  (cytosol_0)
   Genes: Serratia_liquefaciens_S38_bc38__testmultiplegenomes.RAST.CDS.678

Genes: Serratia_liquefaciens_S38_bc38__testmultiplegenomes.RAST.CDS.4187, Serratia_liquefaciens_S38_bc38__testmultiplegenomes.RAST.CDS.3902, Serratia_liquefaciens_S38_bc38__testmultiplegenomes.RAST.CDS.678, Serratia_liquefaciens_S38_bc38__testmultiplegenomes.RAST.CDS.2343, Serratia_liquefaciens_S38_bc38__testmultiplegenomes.RAST.CDS.1809, Serratia_liquefaciens_S38_bc38__testmultiplegenomes.RAST.CDS.2836, Serratia_liquefaciens_S38_bc38__testmultiplegenomes.RAST.CDS.1981, Serratia_liquefaciens_S38_bc38__testmultiplegenomes.RAST.CDS.4534, Serratia_liquefaciens_S38_bc38__testmultiplegenomes.RAST.CDS.676, Serratia_liquefaciens_S38_bc38__testmultiplegenomes.RAST.CDS.315, Serratia_liquefaciens_S38_bc38__testmultiplegenomes.RAST.CDS.2384, Serratia_liquefaciens_S38_bc38__testmultiplegenomes.RAST.CDS.1292